Fatty acid biosynthesis in Bifidobacteriaceae bacterium NR044
Subsystem of 2676752.3 (emmamglass/Gardnerella_Pangenome), a genome-scale metabolic model of Bifidobacteriaceae bacterium NR044. It holds 36 reactions and 5 genes.
The model file names no subsystems; reactions are grouped by the subsystem or pathway that their identifiers have in BiGG, VMH, KEGG or MetaCyc, so a group may be only a fragment of its pathway.
Identifiers like gva:HMPREF0424_1199 are KEGG genes, often of other species, which seem to stand in for this genome's matching genes.

- ATP + Acetyl-CoA + H2CO3 -> Malonyl-CoA + ADP + Phosphate + H+ in the cytosol. ACCOACr (EC 6.4.1.2), encoded by gva:HMPREF0424_1199.
- H+ + Malonyl-CoA + ACP <-> CoA + Malonyl-acyl-carrierprotein- in the cytosol. FabD (EC 2.3.1.39, 2.3.1.85, 2.3.1.86), encoded by gva:HMPREF0424_1197.
- Myristoyl-ACP + Malonyl-acyl-carrierprotein- <-> 3-oxohexadecanoyl-acp + CO2 + ACP in the cytosol. 3-oxoacyl-[acyl-carrier-protein] synthase (EC 2.3.1.179, 2.3.1.180, 2.3.1.41), encoded by gva:HMPREF0424_1197.
- R-3-hydroxypalmitoyl-acyl-carrierprotein- + NADP + 2 H+ <-> NADPH + 3-oxohexadecanoyl-acp in the cytosol. (3R)-3-Hydroxypalmitoyl-[acyl-carrier-protein]:NADP+ oxidoreductase (EC 1.1.1.100, 2.3.1.85, 2.3.1.86), encoded by gva:HMPREF0424_1197.
- Acetyl-ACP + Malonyl-acyl-carrierprotein- <-> Acetoacetyl-ACP + CO2 + ACP in the cytosol. Acetoacetyl-[Acyl-Carrier Protein] Synthase (EC 2.3.1.179, 2.3.1.180, 2.3.1.41), encoded by gva:HMPREF0424_1197.
- (R)-3-Hydroxybutanoyl-[acyl-carrier protein] + NADP <-> NADPH + Acetoacetyl-ACP in the cytosol. (3R)-3-Hydroxybutanoyl-[acyl-carrier protein]:NADP+ oxidoreductase (EC 1.1.1.100, 2.3.1.85, 2.3.1.86), encoded by gva:HMPREF0424_1197.
- hexadecanoyl-acp + H+ + Malonyl-acyl-carrierprotein- <-> 3-Oxostearoyl-[acp] + CO2 + ACP in the cytosol. 3-Oxoacyl-[Acyl-Carrier-Protein] Synthase Homolog (EC 2.3.1.-, 2.3.1.179, 2.3.1.41), encoded by gva:HMPREF0424_1197.
- Dodecanoyl-ACP + Malonyl-acyl-carrierprotein- <-> CO2 + 3-oxotetradecanoyl-acp + ACP in the cytosol. Beta-Ketoacyl-Acp Synthetase (EC 2.3.1.179, 2.3.1.180, 2.3.1.41), encoded by gva:HMPREF0424_1197.
- HMA + NADP <-> 3-oxotetradecanoyl-acp + NADPH in the cytosol. 3-Oxo-Meristoyl-[Acyl-Carrier Protein] Reductase (EC 1.1.1.100, 2.3.1.85, 2.3.1.86), encoded by gva:HMPREF0424_1197.
- Decanoyl-ACP + Malonyl-acyl-carrierprotein- <-> CO2 + 3-oxododecanoyl-acp + ACP in the cytosol. 3-oxo-dodecanoyl-[acyl-carrier protein] synthase (EC 2.3.1.179, 2.3.1.180, 2.3.1.41), encoded by gva:HMPREF0424_1197.
- D-3-Hydroxydodecanoyl-[acp] + NADP <-> 3-oxododecanoyl-acp + NADPH in the cytosol. 3-Oxo-Dodecanoyl-[Acyl-Carrier Protein] Reductase (EC 1.1.1.100, 2.3.1.85, 2.3.1.86), encoded by gva:HMPREF0424_1197.
- Octanoyl-ACP + Malonyl-acyl-carrierprotein- <-> 3-oxodecanoyl-acp + CO2 + ACP in the cytosol. 3-oxo-decanoyl-[acyl-carrier protein] synthase (EC 2.3.1.179, 2.3.1.180, 2.3.1.41), encoded by gva:HMPREF0424_1197.
- (R)-3-Hydroxydecanoyl-[acyl-carrier protein] + NADP <-> NADPH + H+ + 3-oxodecanoyl-acp in the cytosol. (3R)-3-Hydroxydecanoyl-[acyl-carrier-protein]:NADP+ oxidoreductase (EC 1.1.1.100, 2.3.1.85, 2.3.1.86), encoded by gva:HMPREF0424_1197.
- Acetyl-CoA + ACP <-> CoA + Acetyl-ACP in the cytosol. 3-oxoacyl-[acyl-carrier-protein] synthase III, beta-ketoacyl-ACP synthase III / 3-ketoacyl-acyl carrier protein synthase III (KAS III) (EC 2.3.1.179, 2.3.1.180, 2.3.1.38), encoded by gva:HMPREF0424_1197.
- Butyryl-ACP + Malonyl-acyl-carrierprotein- <-> 3-Oxohexanoyl-[acp] + CO2 + ACP in the cytosol. 3-oxo-hexanoyl-[acyl-carrier protein] synthase (EC 2.3.1.179, 2.3.1.180, 2.3.1.41), encoded by gva:HMPREF0424_1197.
- NADP + D-3-Hydroxyhexanoyl-[acp] <-> NADPH + 3-Oxohexanoyl-[acp] in the cytosol. 3-Hydroxyhexanoyl-[Acyl-Carrier Protein] Reductase (EC 1.1.1.100, 2.3.1.85, 2.3.1.86), encoded by gva:HMPREF0424_1197.
- H+ + Hexanoyl-ACP + Malonyl-acyl-carrierprotein- <-> CO2 + 3-oxooctanoyl-acp + ACP in the cytosol. 3-oxo-octanoyl-[acyl-carrier protein] synthase (EC 2.3.1.179, 2.3.1.180, 2.3.1.41), encoded by gva:HMPREF0424_1197.
- (R)-3-Hydroxyoctanoyl-[acyl-carrier protein] + NADP <-> 3-oxooctanoyl-acp + NADPH + H+ in the cytosol. (3R)-3-Hydroxyoctanoyl-[acyl-carrier-protein]:NADP+ oxidoreductase (EC 1.1.1.100, 2.3.1.85, 2.3.1.86), encoded by gva:HMPREF0424_1197.
- NADPH + H+ + 3-Oxostearoyl-[acp] <-> NADP + 3-Hydroxystearoyl-[acp] in the cytosol. 3-oxoacyl-[acyl-carrier-protein] reductase (EC 1.1.1.100), encoded by gva:HMPREF0424_1197.
- 3-Hydroxystearoyl-[acp] <-> (2E)-Octadecenoyl-[acp] + H2O in the cytosol. 3-Hydroxyacyl-Thioester Dehydratase (EC 4.2.1.-), encoded by gva:HMPREF0424_1197.
- Stearoyl-[acyl-carrier protein] + NAD <-> NADH + H+ + (2E)-Octadecenoyl-[acp] in the cytosol. Trans-Octadec-2-Enoyl-[Acyl-Carrier-Protein] Reductase (EC 1.3.1.-, 1.3.1.9), encoded by gva:HMPREF0424_1197.
- Palmitate + ATP + CoA -> Palmitoyl-CoA + PPi + AMP + H+ in the cytosol. Acyl-Coenzyme A Ligase (EC 6.2.1.3), encoded by gva:HMPREF0424_0812 or gva:HMPREF0424_0860 or gva:HMPREF0424_0949.
- Dodecanoyl-ACP + NAD <-> (2E)-Dodecenoyl-[acp] + NADH + 2 H+ in the cytosol. Trans Dodec-2-Enoyl-[Acp] Reductase (EC 1.3.1.9, 2.3.1.86), encoded by gva:HMPREF0424_1197.
- D-3-Hydroxydodecanoyl-[acp] <-> H2O + (2E)-Dodecenoyl-[acp] in the cytosol. Fatty-Acid Synthase (EC 2.3.1.85, 2.3.1.86, 4.2.1.58), encoded by gva:HMPREF0424_1197.
- Decanoyl-ACP + NAD <-> (2E)-Decenoyl-[acp] + NADH + 2 H+ in the cytosol. 2enoyl-acp reductase (c10:0) (EC 1.3.1.9, 2.3.1.86), encoded by gva:HMPREF0424_1197.
- (R)-3-Hydroxydecanoyl-[acyl-carrier protein] <-> H2O + H+ + (2E)-Decenoyl-[acp] in the cytosol. Fatty-Acid Synthase (EC 2.3.1.85, 2.3.1.86, 4.2.1.58), encoded by gva:HMPREF0424_1197.
- (R)-3-Hydroxyoctanoyl-[acyl-carrier protein] <-> (2E)-Octenoyl-[acp] + H2O in the cytosol. Fatty-Acid Synthase (EC 2.3.1.85, 2.3.1.86, 4.2.1.58), encoded by gva:HMPREF0424_1197.
- Octanoyl-ACP + NAD <-> NADH + H+ + (2E)-Octenoyl-[acp] in the cytosol. Trans Oct-2-Enoyl-[Acp] Reductase (EC 1.3.1.9, 2.3.1.86), encoded by gva:HMPREF0424_1197.
- HMA <-> (2E)-Tetradecenoyl-[acp] + H2O in the cytosol. Fatty-Acid Synthase (EC 2.3.1.85, 2.3.1.86, 4.2.1.59), encoded by gva:HMPREF0424_1197.
- NAD + Myristoyl-ACP <-> NADH + 2 H+ + (2E)-Tetradecenoyl-[acp] in the cytosol. C-acyltransferase(decarboxylating, oxoacyl- and enoyl-reducing) (EC 1.3.1.9, 2.3.1.86), encoded by gva:HMPREF0424_1197.
- NAD + hexadecanoyl-acp <-> (2E)-Hexadecenoyl-[acp] + NADH + H+ in the cytosol. 2enoyl-acp reductase (c16:0) (EC 1.3.1.9, 2.3.1.86), encoded by gva:HMPREF0424_1197.
- 2 H+ + R-3-hydroxypalmitoyl-acyl-carrierprotein- <-> H2O + (2E)-Hexadecenoyl-[acp] in the cytosol. Fatty-Acid Synthase (EC 2.3.1.85, 2.3.1.86, 4.2.1.61), encoded by gva:HMPREF0424_1197.
- Hexanoyl-ACP + NAD <-> (2E)-Hexenoyl-[acp] + NADH + H+ in the cytosol. Trans Hex-2-Enoyl-[Acp]-Reductase (EC 1.3.1.9, 2.3.1.86), encoded by gva:HMPREF0424_1197.
- D-3-Hydroxyhexanoyl-[acp] <-> H2O + (2E)-Hexenoyl-[acp] in the cytosol. Fatty-Acid Synthase (EC 2.3.1.85, 2.3.1.86, 4.2.1.58), encoded by gva:HMPREF0424_1197.
- Butyryl-ACP + NAD <-> But-2-enoyl-[acyl-carrier protein] + NADH + 2 H+ in the cytosol. 2enoyl-acp reductase (c4:0) (EC 1.3.1.9, 2.3.1.86), encoded by gva:HMPREF0424_1197.
- (R)-3-Hydroxybutanoyl-[acyl-carrier protein] <-> H2O + But-2-enoyl-[acyl-carrier protein] in the cytosol. Crotonoyl-[Acyl-Carrier-Protein] Hydratase (EC 4.2.1.58), encoded by gva:HMPREF0424_1197.

Genes: gva:HMPREF0424_1199, gva:HMPREF0424_0812, gva:HMPREF0424_0860, gva:HMPREF0424_0949, gva:HMPREF0424_1197